Nucleotide salvage pathway in Bifidobacterium longum subsp longum KACC 91563
Subsystem of AGORA2 Bifidobacterium longum subsp longum KACC 91563, a genome-scale metabolic model of Bifidobacterium longum subsp longum KACC 91563, version 2.01. It holds 4 reactions and 5 genes.

1. Adenine Phosphoribosyltransferase (ADPT), EC 2.4.2.7, 2.4.2.8
   Adenine + 5-Phospho-alpha-D-ribose 1-diphosphate => AMP + Diphosphate  (cytosol)
   Genes: BLNIAS_RS04615 or WP_007052860.1

2. Guanine Phosphoribosyltransferase (GUAPRT), EC 2.4.2.22, 2.4.2.7, 2.4.2.8
   Guanine + 5-Phospho-alpha-D-ribose 1-diphosphate => GMP + Diphosphate  (cytosol)
   Genes: BLNIAS_RS01545

3. Hypoxanthine Phosphoribosyltransferase (Hypoxanthine) (HXPRT), EC 2.4.2.8
   Hypoxanthine + 5-Phospho-alpha-D-ribose 1-diphosphate => IMP + Diphosphate  (cytosol)
   Genes: BLNIAS_RS01545

4. uracil phosphoribosyltransferase (UPPRT), EC 2.4.2.9
   5-Phospho-alpha-D-ribose 1-diphosphate + uracil => Diphosphate + UMP  (cytosol)
   Genes: unknown gene and (BLNIAS_RS00385 or WP_007053093.1)

Genes: BLNIAS_RS04615, WP_007052860.1, BLNIAS_RS01545, BLNIAS_RS00385, WP_007053093.1